KBase model GCF_000473245.1: Reactions with no subsystem (part 2 of 2)
Organism: Bacillus infantis NRRL B-14911
266 reactions and 250 genes.

reaction | equation | compartment | EC | gene rule | PMID
12-methyl-trans-tetra-dec-2-enoyl-ACP:NAD+ oxidoreductase (A-specific) | NADH + H+ + 12-methyl-trans-tetra-dec-2-enoyl-ACP -> NAD + 12-methyl-tetra-decanoyl-ACP | cytosol | 1.3.1.0 | N288_RS07220 | -
12-methyl-tetra-decanoyl-ACP:malonyl-[acyl-carrier-protein] C-acyltransferase (decarboxylating) | Malonyl-acyl-carrierprotein- + 12-methyl-tetra-decanoyl-ACP -> CO2 + ACP + 14-methyl-3-oxo-hexa-decanoyl-ACP | cytosol | 2.3.1.0 | N288_RS07040 and N288_RS07045 | -
14-methyl-3-oxo-hexa-decanoyl-ACP:NADP+ oxidoreductase | NADPH + H+ + 14-methyl-3-oxo-hexa-decanoyl-ACP <-> NADP + 14-methyl-3-hydroxy-hexa-decanoyl-ACP | cytosol | 1.1.1.0 | N288_RS19865 and N288_RS13705 and N288_RS14860 and N288_RS09415 and N288_RS08845 and N288_RS06695 and N288_RS07920 and N288_RS12915 and N288_RS22830 and N288_RS21120 and N288_RS07275 and N288_RS22945 and N288_RS07960 and N288_RS12085 and N288_RS19165 | -
14-methyl-3-hydroxy-hexa-decanoyl-ACP hydro-lyase | 14-methyl-3-hydroxy-hexa-decanoyl-ACP -> H2O + 14-methyl-trans-hexa-dec-2-enoyl-ACP | cytosol | 4.2.1.0 | - | -
14-methyl-trans-hexa-dec-2-enoyl-ACP:NADP+ oxidoreductase (A-specific) | NADPH + H+ + 14-methyl-trans-hexa-dec-2-enoyl-ACP -> NADP + 14-methyl-hexa-decanoyl-ACP | cytosol | 1.3.1.0 | N288_RS05315 | -
14-methyl-trans-hexa-dec-2-enoyl-ACP:NAD+ oxidoreductase (A-specific) | NADH + H+ + 14-methyl-trans-hexa-dec-2-enoyl-ACP -> NAD + 14-methyl-hexa-decanoyl-ACP | cytosol | 1.3.1.0 | N288_RS07220 | -
12-methyl-trans-tetra-dec-2-enoyl-ACP:NADP+ oxidoreductase (A-specific) | NADPH + H+ + 12-methyl-trans-tetra-dec-2-enoyl-ACP -> NADP + 12-methyl-tetra-decanoyl-ACP | cytosol | 1.3.1.0 | N288_RS05315 | -
10-methyl-trans-dodec-2-enoyl-ACP:NAD+ oxidoreductase (A-specific) | NADH + H+ + 10-methyl-trans-dodec-2-enoyl-ACP -> NAD + 10-methyl-dodecanoyl-ACP | cytosol | 1.3.1.0 | N288_RS07220 | -
8-methyl-trans-dec-2-enoyl-ACP:NADP+ oxidoreductase (A-specific) | NADPH + H+ + 8-methyl-trans-dec-2-enoyl-ACP -> NADP + 8-methyl-decanoyl-ACP | cytosol | 1.3.1.0 | N288_RS05315 | -
6-methyl-trans-oct-2-enoyl-ACP:NADP+ oxidoreductase (A-specific) | NADPH + H+ + 6-methyl-trans-oct-2-enoyl-ACP -> NADP + 6-methyl-octanoyl-ACP | cytosol | 1.3.1.0 | N288_RS05315 | -
4-methyl-trans-hex-2-enoyl-ACP:NAD+ oxidoreductase (A-specific) | NADH + H+ + 4-methyl-trans-hex-2-enoyl-ACP -> NAD + 4-methyl-hexanoyl-ACP | cytosol | 1.3.1.0 | N288_RS07220 | -
citrate hydroxymutase | Citrate <-> Isocitrate | cytosol | 4.2.1.3 | N288_RS10905 | -
DNA replication | -> DNA replication | cytosol | - | N288_RS08755 and N288_RS16100 and N288_RS08860 and N288_RS00040 and N288_RS11015 and N288_RS11020 and N288_RS16995 and N288_RS01685 and N288_RS15825 and N288_RS00035 and N288_RS16095 and N288_RS18110 and N288_RS00010 and N288_RS11880 and N288_RS17170 and N288_RS21850 and N288_RS24090 and N288_RS00220 and N288_RS08995 and N288_RS00005 and N288_RS00140 and N288_RS19810 and N288_RS10350 and N288_RS18245 and N288_RS01690 | -
rxn12008 | Isopentenyldiphosphate + all-trans-Heptaprenyl diphosphate -> PPi + H+ + Farnesylfarnesylgeraniol | cytosol | 2.5.1.- | N288_RS04860 | -
aminopeptidase | H2O + gly-asp-L <-> Glycine + L-Aspartate | cytosol | 3.4.13.18 | (N288_RS00840 and N288_RS12060 and N288_RS03545) or N288_RS19380 or N288_RS16590 or N288_RS06105 | -
Gly-Phe aminopeptidase | H2O + Gly-Phe <-> Glycine + L-Phenylalanine | cytosol | 3.4.11.2 | (N288_RS00840 and N288_RS12060 and N288_RS03545) or N288_RS19380 or N288_RS16590 or N288_RS06105 | -
aminopeptidase | H2O + L-alanylglycine <-> Glycine + L-Alanine | cytosol | 3.4.13.18 | (N288_RS00840 and N288_RS12060 and N288_RS03545) or N288_RS19380 or N288_RS16590 or N288_RS06105 | -
Gly-Try aminopeptidase | H2O + Gly-Tyr <-> Glycine + L-Tyrosine | cytosol | 3.4.11.2 | (N288_RS00840 and N288_RS12060 and N288_RS03545) or N288_RS19380 or N288_RS16590 or N288_RS06105 | -
aminopeptidase | H2O + Gly-Gln <-> Glycine + L-Glutamine | cytosol | 3.4.13.18 | (N288_RS00840 and N288_RS12060 and N288_RS03545) or N288_RS19380 or N288_RS16590 or N288_RS06105 | -
Gly-Cys aminopeptidase | H2O + Gly-Cys <-> Glycine + L-Cysteine | cytosol | 3.4.11.2 | (N288_RS00840 and N288_RS12060 and N288_RS03545) or N288_RS19380 or N288_RS16590 or N288_RS06105 | -
methionyl aminopeptidase | H2O + gly-glu-L <-> L-Glutamate + Glycine | cytosol | - | (N288_RS00840 and N288_RS12060 and N288_RS03545) or N288_RS19380 or N288_RS16590 or N288_RS06105 | -
10-Formyltetrahydrofolate:L-glutamate ligase (ADP-forming) | ATP + L-Glutamate + 10-Formyltetrahydrofolate -> ADP + Phosphate + H+ + 10-Formyl-THF-L-glutamate | cytosol | 6.3.2.12, 6.3.2.17 | N288_RS17755 | -
methionyl aminopeptidase | H2O + ala-L-glu-L <-> L-Glutamate + L-Alanine | cytosol | - | (N288_RS00840 and N288_RS12060 and N288_RS03545) or N288_RS19380 or N288_RS16590 or N288_RS06105 | -
4-Hydroxy-L-glutamate:2-oxoglutarate aminotransferase | 2-Oxoglutarate + 4-Hydroxy-L-glutamate <-> L-Glutamate + 4-Hydroxy-2-oxoglutarate | cytosol | 2.6.1.23 | N288_RS09955 and N288_RS15240 and N288_RS15625 | -
gamma-glutamyltranspeptidase family protein | L-Glutamate + H+ + L-3-Cyanoalanine -> H2O + CO2 + gamma-Glutamyl-3-aminopropiononitrile | cytosol | 2.3.2.2 | N288_RS13820 and N288_RS03680 and N288_RS21925 | -
methionyl aminopeptidase | H2O + ala-L-Thr-L <-> L-Alanine + L-Threonine | cytosol | - | (N288_RS00840 and N288_RS12060 and N288_RS03545) or N288_RS19380 or N288_RS16590 or N288_RS06105 | -
aminopeptidase | H2O + Ala-Gln <-> L-Alanine + L-Glutamine | cytosol | 3.4.13.18 | (N288_RS00840 and N288_RS12060 and N288_RS03545) or N288_RS19380 or N288_RS16590 or N288_RS06105 | -
aminopeptidase | H2O + ala-L-asp-L <-> L-Alanine + L-Aspartate | cytosol | 3.4.13.18 | (N288_RS00840 and N288_RS12060 and N288_RS03545) or N288_RS19380 or N288_RS16590 or N288_RS06105 | -
aminopeptidase | H2O + Ala-His <-> L-Alanine + L-Histidine | cytosol | 3.4.13.18 | (N288_RS00840 and N288_RS12060 and N288_RS03545) or N288_RS19380 or N288_RS16590 or N288_RS06105 | -
methionyl aminopeptidase | H2O + H+ + met-L-ala-L <-> L-Alanine + L-Methionine | cytosol | - | (N288_RS00840 and N288_RS12060 and N288_RS03545) or N288_RS19380 or N288_RS16590 or N288_RS06105 | -
aminopeptidase | H2O + Gly-Met <-> Glycine + L-Methionine | cytosol | 3.4.13.18 | (N288_RS00840 and N288_RS12060 and N288_RS03545) or N288_RS19380 or N288_RS16590 or N288_RS06105 | -
Gly-Leu aminopeptidase | H2O + Gly-Leu <-> Glycine + L-Leucine | cytosol | 3.4.11.2 | (N288_RS00840 and N288_RS12060 and N288_RS03545) or N288_RS19380 or N288_RS16590 or N288_RS06105 | -
methionyl aminopeptidase | H2O + gly-asn-L <-> Glycine + L-Asparagine | cytosol | - | (N288_RS00840 and N288_RS12060 and N288_RS03545) or N288_RS19380 or N288_RS16590 or N288_RS06105 | -
isopentadecanoyl-lipoteichoic acid synthesis (n=24), linked, glucose substituted | 24 UDP-glucose + Isopentadecanoyllipoteichoic acid (n=24), linked, unsubstituted <-> 24 UDP + Isopentadecanoyllipoteichoic acid (n=24), linked, glucose substituted | cytosol | 2.4.1.52 | N288_RS21710 | -
14-methyl-trans-pentadec-2-enoyl-ACP:NADP+ oxidoreductase (A-specific) | NADPH + H+ + 14-methyl-trans-pentadec-2-enoyl-ACP -> NADP + 14-methyl-pentadecanoyl-ACP | cytosol | 1.3.1.0 | N288_RS05315 | -
10-methyl-trans-undec-2-enoyl-ACP:NADP+ oxidoreductase (A-specific) | NADPH + H+ + 10-methyl-trans-undec-2-enoyl-ACP -> NADP + 10-methyl-undecanoyl-ACP | cytosol | 1.3.1.0 | N288_RS05315 | -
10-methyl-undecanoyl-ACP:malonyl-[acyl-carrier-protein] C-acyltransferase (decarboxylating) | Malonyl-acyl-carrierprotein- + 10-methyl-undecanoyl-ACP -> CO2 + ACP + 12-methyl-3-oxo-tridecanoyl-ACP | cytosol | 2.3.1.0 | N288_RS07040 and N288_RS07045 | -
12-methyl-3-oxo-tridecanoyl-ACP:NADP+ oxidoreductase | NADPH + H+ + 12-methyl-3-oxo-tridecanoyl-ACP <-> NADP + 12-methyl-3-hydroxy-tridecanoyl-ACP | cytosol | 1.1.1.0 | N288_RS19165 and N288_RS19865 and N288_RS13705 and N288_RS09415 and N288_RS08845 and N288_RS06695 and N288_RS07920 and N288_RS22830 and N288_RS22945 and N288_RS21120 and N288_RS07275 and N288_RS12915 and N288_RS07960 and N288_RS12085 and N288_RS14860 | -
NAD kinase (dTTP) | NAD + TTP <-> NADP + H+ + dTDP | cytosol | 2.7.1.23 | N288_RS07195 | -
palmitoyl-lipoteichoic acid synthesis (n=24), linked, N-acetylglucosamine substituted | 24 UDP-N-acetylglucosamine + Palmitoyllipoteichoic acid (n=24), linked, unsubstituted <-> 24 UDP + Palmitoyllipoteichoic acid (n=24), linked, N-acetyl-D-glucosamine | cytosol | 2.7.8.- | N288_RS20550 and N288_RS20730 | -
methionyl aminopeptidase | H2O + gly-pro-L -> Glycine + L-Proline | cytosol | - | (N288_RS00840 and N288_RS12060 and N288_RS03545) or N288_RS19380 or N288_RS16590 or N288_RS06105 | -
(S)-2-methylbutanoyl-CoA:oxygen 2,3-oxidoreductase | O2 + 2 2-Methylbutyryl-CoA -> 2 H2O + 2 Tiglyl-CoA | cytosol | 1.3.99.2 | N288_RS10800 and N288_RS22245 and N288_RS22250 and N288_RS19690 and N288_RS16980 and N288_RS07315 and N288_RS11775 | -
FACOAL150(anteiso) | ATP + CoA + fa4 -> PPi + AMP + fa4coa | cytosol | 6.2.1.3 | N288_RS06560 and N288_RS11545 and N288_RS10810 and N288_RS07280 and N288_RS18005 and N288_RS06710 | -
8-methyl-trans-non-2-enoyl-ACP:NADP+ oxidoreductase (A-specific) | NADPH + H+ + 8-methyl-trans-non-2-enoyl-ACP -> NADP + 8-methyl-nonanoyl-ACP | cytosol | 1.3.1.0 | N288_RS05315 | -
8-methyl-nonanoyl-ACP:malonyl-[acyl-carrier-protein] C-acyltransferase (decarboxylating) | Malonyl-acyl-carrierprotein- + 8-methyl-nonanoyl-ACP -> CO2 + ACP + 10-methyl-3-oxo-undecanoyl-ACP | cytosol | 2.3.1.0 | N288_RS07040 and N288_RS07045 | -
10-methyl-3-oxo-undecanoyl-ACP:NADP+ oxidoreductase | NADPH + H+ + 10-methyl-3-oxo-undecanoyl-ACP <-> NADP + 10-methyl-3-hydroxy-undecanoyl-ACP | cytosol | 1.1.1.0 | N288_RS19865 and N288_RS13705 and N288_RS14860 and N288_RS09415 and N288_RS08845 and N288_RS06695 and N288_RS07920 and N288_RS22830 and N288_RS21120 and N288_RS12915 and N288_RS07275 and N288_RS22945 and N288_RS07960 and N288_RS12085 and N288_RS19165 | -
6-methyl-trans-hept-2-enoyl-ACP:NADP+ oxidoreductase (A-specific) | NADPH + H+ + 6-methyl-trans-hept-2-enoyl-ACP -> NADP + 6-methyl-heptanoyl-ACP | cytosol | 1.3.1.0 | N288_RS05315 | -
6-methyl-heptanoyl-ACP:malonyl-[acyl-carrier-protein] C-acyltransferase (decarboxylating) | Malonyl-acyl-carrierprotein- + 6-methyl-heptanoyl-ACP -> CO2 + ACP + 8-methyl-3-oxo-nonanoyl-ACP | cytosol | 2.3.1.0 | N288_RS07040 and N288_RS07045 | -
8-methyl-3-oxo-nonanoyl-ACP:NADP+ oxidoreductase | NADPH + H+ + 8-methyl-3-oxo-nonanoyl-ACP <-> NADP + 8-methyl-3-hydroxy-nonanoyl-ACP | cytosol | 1.1.1.0 | N288_RS19165 and N288_RS19865 and N288_RS13705 and N288_RS09415 and N288_RS08845 and N288_RS06695 and N288_RS07920 and N288_RS12915 and N288_RS22945 and N288_RS22830 and N288_RS07275 and N288_RS21120 and N288_RS07960 and N288_RS12085 and N288_RS14860 | -
anteisopentadecanoyl-lipoteichoic acid synthesis (n=24), linked, N-acetylglucosamine substituted | 24 UDP-N-acetylglucosamine + Anteisopentadecanoyllipoteichoic acid (n=24), linked, unsubstituted <-> 24 UDP + Anteisopentadecanoyllipoteichoic acid (n=24), linked, N-acetyl-D-glucosamine | cytosol | 2.7.8.- | N288_RS20550 and N288_RS20730 | -
NCAIR synthetase and NCAIR mutase | ATP + H2CO3 + AIR -> ADP + Phosphate + H+ + 5'-Phosphoribosyl-4-carboxy-5-aminoimidazole | cytosol | - | N288_RS01595 and N288_RS01600 | -
14-methyl-trans-pentadec-2-enoyl-ACP:NAD+ oxidoreductase (A-specific) | NADH + H+ + 14-methyl-trans-pentadec-2-enoyl-ACP -> NAD + 14-methyl-pentadecanoyl-ACP | cytosol | 1.3.1.0 | N288_RS07220 | -
4-amino-5-hydroxymethyl-2-methylpyrimidine synthetase | H2O + AIR <-> 0.5 O2 + Phosphate + H+ + Glycolaldehyde + Toxopyrimidine | cytosol | - | N288_RS06320 | -
Acetyl-CoA:carbon-dioxide ligase (ADP-forming) | Acetyl-CoA + Carboxybiotin-carboxyl-carrier protein -> Malonyl-CoA + Holo-[carboxylase] | cytosol | 6.4.1.2 | N288_RS18230 and N288_RS16355 and N288_RS18225 | -
10-methyl-trans-undec-2-enoyl-ACP:NAD+ oxidoreductase (A-specific) | NADH + H+ + 10-methyl-trans-undec-2-enoyl-ACP -> NAD + 10-methyl-undecanoyl-ACP | cytosol | 1.3.1.0 | N288_RS07220 | -
6-methyl-trans-hept-2-enoyl-ACP:NAD+ oxidoreductase (A-specific) | NADH + H+ + 6-methyl-trans-hept-2-enoyl-ACP -> NAD + 6-methyl-heptanoyl-ACP | cytosol | 1.3.1.0 | N288_RS07220 | -
guanylate kinase (GMP:dATP) | H+ + dATP + GMP <-> GDP + dADP | cytosol | - | N288_RS08740 | -
Isomaltose 6-alpha-D-glucanohydrolase | H2O + Brachiose -> 2 D-Glucose | cytosol | 3.2.1.10 | N288_RS07665 | -
D-glucose aldose-ketose-isomerase | D-Glucose <-> D-Fructose | cytosol | 5.3.1.5 | N288_RS04610 | -
ATP:D-fructose 6-phosphotransferase | ATP + D-Fructose <-> ADP + H+ + D-fructose-6-phosphate | cytosol | 2.7.1.1, 2.7.1.4 | N288_RS20740 and N288_RS21130 | -
D-mannose-6-phosphate aldose-ketose-isomerase | D-mannose-6-phosphate <-> D-fructose-6-phosphate | cytosol | 5.3.1.8 | N288_RS22880 and N288_RS06130 and N288_RS21155 | -
D-glucose-6-phosphate aldose-ketose-isomerase | D-glucose-6-phosphate <-> D-fructose-6-phosphate | cytosol | 5.3.1.9 | N288_RS19180 | -
beta-glucosidase (methyl-alpha-D-glucoside) | H2O + alpha-Methyl-D-glucoside <-> D-Glucose + Methanol | cytosol | 3.2.1.21 | N288_RS21140 and N288_RS21200 and N288_RS04800 and N288_RS13165 | -
beta-glucosidase | H2O + beta-Methylglucoside <-> D-Glucose + Methanol | cytosol | 3.2.1.21 | N288_RS21140 and N288_RS04800 and N288_RS21200 and N288_RS13165 | -
RNA transcription | -> RNA transcription | cytosol | - | N288_RS00870 and N288_RS09265 and N288_RS24000 and N288_RS08940 and N288_RS15675 and N288_RS24180 and N288_RS00695 and N288_RS24005 and N288_RS00700 and N288_RS08855 and N288_RS16990 | -
farnesyl-diphosphate:farnesyl-diphosphate farnesyltransferase (4,4'-diapophytoene forming) | 2 PPi + 2 H+ + Dehydrosqualene -> 2 Farnesyldiphosphate | cytosol | 2.5.1.96 | N288_RS06845 and N288_RS02735 | -
alpha-N-arabinofuranosidase | 2 H2O + Arabinan -> 3 L-Arabinose | cytosol | 3.2.1.55 | N288_RS14185 | -
Ferrocytochrome-c:oxygen oxidoreductase | O2 + 4 H+ + 4 Cytochrome c2+ <-> 2 H2O + 4 Cytochrome c3+ | cytosol | 1.7.2.1, 1.9.3.1 | N288_RS08325 or N288_RS08340 or N288_RS08330 or N288_RS08335 | -
N-(omega)-Hydroxyarginine,NADPH:oxygen oxidoreductase | NADPH + O2 + 2 N-(omega)-Hydroxyarginine <-> NADP + 5 H+ + 2 Citrulline + 2 NO | cytosol | 1.14.13.39 | N288_RS19155 | -
aldehyde dehydrogenase (aminoacetaldehyde, NAD) | H2O + NAD + Aminoacetaldehyde -> NADH + Glycine + 2 H+ | cytosol | - | N288_RS11430 and N288_RS11195 and N288_RS13885 and N288_RS15015 and N288_RS02745 and N288_RS02260 and N288_RS04045 and N288_RS21295 | -
aminopeptidase | H2O + Ala-Leu -> L-Alanine + L-Leucine | cytosol | 3.4.13.18 | (N288_RS00840 and N288_RS12060 and N288_RS03545) or N288_RS19380 or N288_RS16590 or N288_RS06105 | -
myristoyl-lipoteichoic acid synthesis (n=24), linked, glucose substituted | 24 UDP-glucose + Myristoyllipoteichoic acid (n=24), linked, unsubstituted <-> 24 UDP + Myristoyllipoteichoic acid (n=24), linked, glucose substituted | cytosol | 2.4.1.52 | N288_RS21710 | -
FACOAL170(anteiso) | ATP + CoA + fa12 -> PPi + AMP + fa12coa | cytosol | 6.2.1.3 | N288_RS06560 and N288_RS11545 and N288_RS10810 and N288_RS07280 and N288_RS18005 and N288_RS06710 | -
2-octaprenyl-6-methoxyphenol hydroxylase | O2 + 2-Octaprenyl-6-methoxyphenol -> H2O + 2-Octaprenyl-6-methoxy-1,4-benzoquinone | cytosol | - | N288_RS03515 | -
Protein biosynthesis | -> Protein biosynthesis | cytosol | - | N288_RS18090 and N288_RS00765 and N288_RS17015 and N288_RS00255 and N288_RS00790 and N288_RS01750 and N288_RS01755 and N288_RS13830 and N288_RS00750 and N288_RS00715 and N288_RS08810 and N288_RS24070 and N288_RS00105 and N288_RS08650 and N288_RS00730 and N288_RS00755 and N288_RS00860 and N288_RS17020 and N288_RS24085 and N288_RS00710 and N288_RS01210 and N288_RS00800 and N288_RS17760 and N288_RS18040 and N288_RS00490 and N288_RS00670 and N288_RS17090 and N288_RS17595 and N288_RS08945 and N288_RS17425 and N288_RS00825 and N288_RS18455 and N288_RS18700 and N288_RS08765 and N288_RS17430 and N288_RS00615 and N288_RS00855 and N288_RS00770 and N288_RS00805 and N288_RS00900 and N288_RS22290 and N288_RS00780 and N288_RS18045 and N288_RS24095 and N288_RS00415 and N288_RS00810 and N288_RS00865 and N288_RS00820 and N288_RS11235 and N288_RS00795 and N288_RS00675 and N288_RS17165 and N288_RS01760 and N288_RS18100 and N288_RS00680 and N288_RS00905 and N288_RS15170 and N288_RS18450 and N288_RS00735 and N288_RS10975 and N288_RS08920 and N288_RS00775 and N288_RS01370 and N288_RS08460 and N288_RS00815 and N288_RS00760 and N288_RS09200 and N288_RS00740 and N288_RS17605 and N288_RS22175 and N288_RS09305 and N288_RS18085 and N288_RS00785 and N288_RS00625 and N288_RS17360 and N288_RS16815 and N288_RS00875 and N288_RS04240 and N288_RS00650 and N288_RS00745 and N288_RS07090 | -
Octodecanoyl-ACP:NADP+ oxidoreductase (A-specific) | NADPH + H+ + trans-Octodec-2-enoyl-ACP -> NADP + Octodecanoyl-ACP | cytosol | 1.3.1.0 | N288_RS05315 | -
4-methyl-trans-pent-2-enoyl-ACP:NADP+ oxidoreductase (A-specific) | NADPH + H+ + 4-methyl-trans-pent-2-enoyl-ACP -> NADP + 4-methyl-pentanoyl-ACP | cytosol | 1.3.1.0 | N288_RS05315 | -
4-methyl-pentanoyl-ACP:malonyl-[acyl-carrier-protein] C-acyltransferase (decarboxylating) | Malonyl-acyl-carrierprotein- + 4-methyl-pentanoyl-ACP -> CO2 + ACP + 6-methyl-3-oxo-heptanoyl-ACP | cytosol | 2.3.1.0 | N288_RS07040 and N288_RS07045 | -
6-methyl-3-oxo-heptanoyl-ACP:NADP+ oxidoreductase | NADPH + H+ + 6-methyl-3-oxo-heptanoyl-ACP <-> NADP + 6-methyl-3-hydroxy-heptanoyl-ACP | cytosol | 1.1.1.0 | N288_RS19865 and N288_RS13705 and N288_RS14860 and N288_RS09415 and N288_RS08845 and N288_RS06695 and N288_RS07920 and N288_RS22830 and N288_RS21120 and N288_RS12915 and N288_RS07275 and N288_RS22945 and N288_RS07960 and N288_RS12085 and N288_RS19165 | -
12-methyl-trans-tridec-2-enoyl-ACP:NADP+ oxidoreductase (A-specific) | NADPH + H+ + 12-methyl-trans-tridec-2-enoyl-ACP -> NADP + 12-methyl-tridecanoyl-ACP | cytosol | 1.3.1.0 | N288_RS05315 | -
12-methyl-tridecanoyl-ACP:malonyl-[acyl-carrier-protein] C-acyltransferase (decarboxylating) | Malonyl-acyl-carrierprotein- + 12-methyl-tridecanoyl-ACP -> CO2 + ACP + 14-methyl-3-oxo-pentadecanoyl-ACP | cytosol | 2.3.1.0 | N288_RS07040 and N288_RS07045 | -
14-methyl-3-oxo-pentadecanoyl-ACP:NADP+ oxidoreductase | NADPH + H+ + 14-methyl-3-oxo-pentadecanoyl-ACP <-> NADP + 14-methyl-3-hydroxy-pentadecanoyl-ACP | cytosol | 1.1.1.0 | N288_RS19865 and N288_RS13705 and N288_RS14860 and N288_RS09415 and N288_RS08845 and N288_RS06695 and N288_RS07920 and N288_RS22830 and N288_RS21120 and N288_RS12915 and N288_RS07275 and N288_RS22945 and N288_RS07960 and N288_RS12085 and N288_RS19165 | -
Maltodextrin glucosidase (dextrin) | 5 H2O + Dextrin -> 6 D-Glucose | cytosol | - | N288_RS07665 | -
anteisopentadecanoyl-lipoteichoic acid synthesis (n=24), linked, glucose substituted | 24 UDP-glucose + Anteisopentadecanoyllipoteichoic acid (n=24), linked, unsubstituted <-> 24 UDP + Anteisopentadecanoyllipoteichoic acid (n=24), linked, glucose substituted | cytosol | 2.4.1.52 | N288_RS21710 | -
2-Acetolactate methylmutase | ALCTT <-> 2-Oxo-3-hydroxyisovalerate | cytosol | 5.4.99.3 | N288_RS17880 | -
3-Oxooctodecanoyl-ACP:malonyl-[acyl-carrier-protein] C-acyltransferase (decarboxylating) | hexadecanoyl-acp + Malonyl-acyl-carrierprotein- -> CO2 + ACP + 3-Oxooctodecanoyl-ACP | cytosol | 2.3.1.0 | N288_RS07040 and N288_RS07045 | -
3-Hydroxyoctodecanoyl-ACP:NADP+ oxidoreductase | NADPH + H+ + 3-Oxooctodecanoyl-ACP <-> NADP + 3-Hydroxyoctodecanoyl-ACP | cytosol | 1.1.1.0 | N288_RS19865 and N288_RS13705 and N288_RS14860 and N288_RS09415 and N288_RS08845 and N288_RS06695 and N288_RS07920 and N288_RS22830 and N288_RS21120 and N288_RS12915 and N288_RS07275 and N288_RS22945 and N288_RS07960 and N288_RS12085 and N288_RS19165 | -
isopentadecanoyl-lipoteichoic acid synthesis (n=24), linked, N-acetylglucosamine substituted | 24 UDP-N-acetylglucosamine + Isopentadecanoyllipoteichoic acid (n=24), linked, unsubstituted <-> 24 UDP + Isopentadecanoyllipoteichoic acid (n=24), linked, N-acetyl-D-glucosamine | cytosol | 2.7.8.- | N288_RS20550 and N288_RS20730 | -
rxn04132 | H2O + 5-Hydroxyisourate -> CO2 + H+ + (R)-Allantoin | cytosol | - | - | -
sulphite reductase | 3 H2O + H2S + 3 Oxidizedferredoxin <-> 6 H+ + Sulfite + 3 Reducedferredoxin | cytosol | 1.8.7.1 | N288_RS12315 | -
FACOAL140(ISO) | ATP + CoA + fa1 -> PPi + AMP + fa1coa | cytosol | 6.2.1.3 | N288_RS06560 and N288_RS11545 and N288_RS10810 and N288_RS07280 and N288_RS18005 and N288_RS06710 | -
isotetradecanoyl-lipoteichoic acid synthesis (n=24), linked, glucose substituted | 24 UDP-glucose + Isotetradecanoyllipoteichoic acid (n=24), linked, unsubstituted <-> 24 UDP + Isotetradecanoyllipoteichoic acid (n=24), linked, glucose substituted | cytosol | 2.4.1.52 | N288_RS21710 | -
4-methyl-trans-pent-2-enoyl-ACP:NAD+ oxidoreductase (A-specific) | NADH + H+ + 4-methyl-trans-pent-2-enoyl-ACP -> NAD + 4-methyl-pentanoyl-ACP | cytosol | 1.3.1.0 | N288_RS07220 | -
12-methyl-trans-tridec-2-enoyl-ACP:NAD+ oxidoreductase (A-specific) | NADH + H+ + 12-methyl-trans-tridec-2-enoyl-ACP -> NAD + 12-methyl-tridecanoyl-ACP | cytosol | 1.3.1.0 | N288_RS07220 | -
Glycerone phosphate phosphohydrolase (alkaline optimum) | H2O + Glycerone-phosphate -> Phosphate + Glycerone | cytosol | 3.1.3.1, 3.1.3.2 | N288_RS23755 and N288_RS13730 | -
glycerol-3-phosphate: acyl-coa acyltransferase (16:0) | H+ + Glycerol-3-phosphate + Palmitoyl-CoA -> CoA + 1-hexadecanoyl-sn-glycerol 3-phosphate | cytosol | 2.3.1.15 | N288_RS10970 and N288_RS01785 and N288_RS14190 and N288_RS08835 | -
palmitoyl-1-acylglycerol-3-phosphate O-acyltransferase | Palmitoyl-CoA + 1-hexadecanoyl-sn-glycerol 3-phosphate -> CoA + 1,2-dihexadecanoyl-sn-glycerol 3-phosphate | cytosol | 2.3.1.51 | N288_RS12005 and N288_RS15880 | -
FACOAL170(ISO) | ATP + CoA + fa11 -> PPi + AMP + fa11coa | cytosol | 6.2.1.3 | N288_RS06560 and N288_RS11545 and N288_RS10810 and N288_RS07280 and N288_RS18005 and N288_RS06710 | -
isohexadecanoyl-lipoteichoic acid synthesis (n=24), linked, glucose substituted | 24 UDP-glucose + Isohexadecanoyllipoteichoic acid (n=24), linked, unsubstituted <-> 24 UDP + Isohexadecanoyllipoteichoic acid (n=24), linked, glucose substituted | cytosol | 2.4.1.52 | N288_RS21710 | -
FACOAL150(ISO) | ATP + CoA + fa3 -> PPi + AMP + fa3coa | cytosol | 6.2.1.3 | N288_RS06560 and N288_RS11545 and N288_RS10810 and N288_RS07280 and N288_RS18005 and N288_RS06710 | -
Dihydrolipoamide:NAD+ oxidoreductase | NAD + Dihydrolipoamide <-> NADH + H+ + Lipoamide | cytosol | 1.8.1.4 | N288_RS16425 or N288_RS08180 | -
isohexadecanoyl-lipoteichoic acid synthesis (n=24), linked, N-acetylglucosamine substituted | 24 UDP-N-acetylglucosamine + Isohexadecanoyllipoteichoic acid (n=24), linked, unsubstituted <-> 24 UDP + Isohexadecanoyllipoteichoic acid (n=24), linked, N-acetyl-D-glucosamine | cytosol | 2.7.8.- | N288_RS20550 and N288_RS20730 | -
6-phospho-beta-D-glucosyl-(1->4)-D-glucose 6-phosphoglucohydrolase | H2O + cellobiose 6-phoshate -> D-Glucose + D-glucose-6-phosphate | cytosol | 3.2.1.86 | N288_RS04850 and N288_RS09850 and N288_RS11455 and N288_RS13165 | -
8-methyl-trans-non-2-enoyl-ACP:NAD+ oxidoreductase (A-specific) | NADH + H+ + 8-methyl-trans-non-2-enoyl-ACP -> NAD + 8-methyl-nonanoyl-ACP | cytosol | 1.3.1.0 | N288_RS07220 | -
1,4-alpha-glucan-branching enzyme | Phosphate + Glycogen <-> Glucose-1-phosphate + glycogen(n-1) | cytosol | - | N288_RS18980 | -
rxn04133 | H2O + 5-Hydroxyisourate -> CO2 + H+ + Allantoin | cytosol | - | - | -
Nomega,Nomega'-dimethyl-L-arginine dimethylamidohydrolase | H2O + NG,NG-Dimethyl-L-arginine -> Citrulline + (CH3)2NH | cytosol | 3.5.3.18 | N288_RS11675 | -
Acetamide amidohydrolase | H2O + Acetamide -> NH3 + Acetate | cytosol | 3.5.1.4 | N288_RS07805 and N288_RS14385 | -
myristoyl-lipoteichoic acid synthesis (n=24), linked, N-acetylglucosamine substituted | 24 UDP-N-acetylglucosamine + Myristoyllipoteichoic acid (n=24), linked, unsubstituted <-> 24 UDP + Myristoyllipoteichoic acid (n=24), linked, N-acetyl-D-glucosamine | cytosol | 2.7.8.- | N288_RS20550 and N288_RS20730 | -
Cystathionine L-homocysteine-lyase (deaminating) | H2O + Cystathionine -> NH3 + Pyruvate + Homocysteine | cytosol | 4.4.1.8 | N288_RS11600 and N288_RS19240 | -
2-Acetolactate pyruvate-lyase (carboxylating) | TPP + ALCTT <-> Pyruvate + 2-Hydroxyethyl-ThPP | cytosol | 2.2.1.6 | N288_RS17890 and N288_RS17885 | -
(S)-2-Aceto-2-hydroxybutanoate pyruvate-lyase (carboxylating) | 2-Oxobutyrate + 2-Hydroxyethyl-ThPP <-> TPP + 2-Aceto-2-hydroxybutanoate | cytosol | 2.2.1.6 | N288_RS17890 and N288_RS17885 | -
trans-Octodec-2-enoyl-ACP:NAD+ oxidoreductase (A-specific) | NADH + H+ + trans-Octodec-2-enoyl-ACP -> NAD + Octodecanoyl-ACP | cytosol | 1.3.1.0 | N288_RS07220 | -
2-Methylpropanoyl-CoA:oxygen 2,3-oxidoreductase | O2 + 2 Isobutyryl-CoA -> 2 H2O + 2 Methacrylyl-CoA | cytosol | 1.3.99.2 | N288_RS10800 and N288_RS22245 and N288_RS22250 and N288_RS19690 and N288_RS16980 and N288_RS07315 and N288_RS11775 | -
isotetradecanoyl-lipoteichoic acid synthesis (n=24), linked, N-acetylglucosamine substituted | 24 UDP-N-acetylglucosamine + Isotetradecanoyllipoteichoic acid (n=24), linked, unsubstituted <-> 24 UDP + Isotetradecanoyllipoteichoic acid (n=24), linked, N-acetyl-D-glucosamine | cytosol | 2.7.8.- | N288_RS20550 and N288_RS20730 | -
anteisoheptadecanoyl-UDP-glucosyltransferase (monoglucosyl) | UDP-glucose + 1,2-Dianteisoheptadecanoyl-sn-glycerol -> UDP + Monoglucosyl-1,2 dianteisoheptadecanoylglycerol | cytosol | - | - | -
anteisoheptadecanoyl-UDP-glucosyltransferase (diglucosyl) | UDP-glucose + Monoglucosyl-1,2 dianteisoheptadecanoylglycerol -> UDP + Diglucosyl-1,2 dianteisoheptadecanoylglycerol | cytosol | - | - | -
anteisoheptadecanoyl-lipoteichoic acid synthesis (n=24), linked, unsubstituted | 24 CDPglycerol + Diglucosyl-1,2 dianteisoheptadecanoylglycerol -> 24 CMP + 24 H+ + Anteisoheptadecanoyllipoteichoic acid (n=24), linked, unsubstituted | cytosol | 2.7.8.12 | - | -
anteisoheptadecanoyl-lipoteichoic acid synthesis (n=24), linked, N-acetylglucosamine substituted | 24 UDP-N-acetylglucosamine + Anteisoheptadecanoyllipoteichoic acid (n=24), linked, unsubstituted <-> 24 UDP + Anteisoheptadecanoyllipoteichoic acid (n=24), linked, N-acetyl-D-glucosamine | cytosol | 2.7.8.- | N288_RS20550 and N288_RS20730 | -
anteisoheptadecanoyl-lipoteichoic acid synthesis (n=24), linked, glucose substituted | 24 UDP-glucose + Anteisoheptadecanoyllipoteichoic acid (n=24), linked, unsubstituted <-> 24 UDP + Anteisoheptadecanoyllipoteichoic acid (n=24), linked, glucose substituted | cytosol | 2.4.1.52 | N288_RS21710 | -
anteisoheptadecanoyl-lipoteichoic acid synthesis (n=24), unlinked, D-alanine substituted | 24 ATP + 24 D-Alanine + Anteisoheptadecanoyllipoteichoic acid (n=24), linked, unsubstituted -> 24 PPi + 24 AMP + 48 H+ + Anteisoheptadecanoyllipoteichoic acid (n=24), linked, D-alanine substituted | cytosol | - | - | -
isoheptadecanoyl-UDP-glucosyltransferase (monoglucosyl) | UDP-glucose + 1,2-Diisoheptadecanoyl-sn-glycerol -> UDP + Monoglucosyl-1,2 diisoheptadecanoylglycerol | cytosol | - | - | -
isoheptadecanoyl-UDP-glucosyltransferase (diglucosyl) | UDP-glucose + Monoglucosyl-1,2 diisoheptadecanoylglycerol -> UDP + Diglucosyl-1,2 diisoheptadecanoylglycerol | cytosol | - | - | -
isoheptadecanoyl-lipoteichoic acid synthesis (n=24), linked, unsubstituted | 24 CDPglycerol + Diglucosyl-1,2 diisoheptadecanoylglycerol -> 24 CMP + 24 H+ + Isoheptadecanoyllipoteichoic acid (n=24), linked, unsubstituted | cytosol | 2.7.8.12 | - | -
isoheptadecanoyl-lipoteichoic acid synthesis (n=24), linked, N-acetylglucosamine substituted | 24 UDP-N-acetylglucosamine + Isoheptadecanoyllipoteichoic acid (n=24), linked, unsubstituted <-> 24 UDP + Isoheptadecanoyllipoteichoic acid (n=24), linked, N-acetyl-D-glucosamine | cytosol | 2.7.8.- | N288_RS20550 and N288_RS20730 | -
isoheptadecanoyl-lipoteichoic acid synthesis (n=24), linked, glucose substituted | 24 UDP-glucose + Isoheptadecanoyllipoteichoic acid (n=24), linked, unsubstituted <-> 24 UDP + Isoheptadecanoyllipoteichoic acid (n=24), linked, glucose substituted | cytosol | 2.4.1.52 | N288_RS21710 | -
isoheptadecanoyl-lipoteichoic acid synthesis (n=24), unlinked, D-alanine substituted | 24 ATP + 24 D-Alanine + Isoheptadecanoyllipoteichoic acid (n=24), linked, unsubstituted -> 24 PPi + 24 AMP + 48 H+ + Isoheptadecanoyllipoteichoic acid (n=24), linked, D-alanine substituted | cytosol | - | - | -
TECA4S | H2O + 30 UDP-glucose + 30 UDP-N-acetyl-D-galactosamine -> 30 UDP + 30 H+ + 30 UMP + tcam | cytosol | - | - | -
Adenosine 3',5'-bisphosphate 3'-phosphohydrolase | H2O + Adenosine 3-5-bisphosphate -> Phosphate + AMP | cytosol | 3.1.3.7 | - | -
2-octaprenylphenol hydroxylase | O2 + 2 2-Octaprenylphenol -> 2 2-Octaprenyl-6-hydroxyphenol | cytosol | - | - | -
stearoyl-UDP-glucosyltransferase (monoglucosyl) | UDP-glucose + 1,2-Diacyl-sn-glycerol dioctadecanoyl -> UDP + Monoglucosyl-1,2 distearoylglycerol | cytosol | - | - | -
stearoyl-UDP-glucosyltransferase (diglucosyl) | UDP-glucose + Monoglucosyl-1,2 distearoylglycerol -> UDP + Diglucosyl-1,2 distearoylglycerol | cytosol | - | - | -
stearoyl-lipoteichoic acid synthesis (n=24), linked, unsubstituted | 24 CDPglycerol + Diglucosyl-1,2 distearoylglycerol -> 24 CMP + 24 H+ + Stearoyllipoteichoic acid (n=24), linked, unsubstituted | cytosol | 2.7.8.12 | - | -
stearoyl-lipoteichoic acid synthesis (n=24), linked, N-acetylglucosamine substituted | 24 UDP-N-acetylglucosamine + Stearoyllipoteichoic acid (n=24), linked, unsubstituted <-> 24 UDP + Stearoyllipoteichoic acid (n=24), linked, N-acetyl-D-glucosamine | cytosol | 2.7.8.- | N288_RS20550 and N288_RS20730 | -
stearoyl-lipoteichoic acid synthesis (n=24), linked, glucose substituted | 24 UDP-glucose + Stearoyllipoteichoic acid (n=24), linked, unsubstituted <-> 24 UDP + Stearoyllipoteichoic acid (n=24), linked, glucose substituted | cytosol | 2.4.1.52 | N288_RS21710 | -
stearoyl-lipoteichoic acid synthesis (n=24), unlinked, D-alanine substituted | 24 ATP + 24 D-Alanine + Stearoyllipoteichoic acid (n=24), linked, unsubstituted -> 24 PPi + 24 AMP + 48 H+ + Stearoyllipoteichoic acid (n=24), linked, D-alanine substituted | cytosol | - | - | -
CDP-glycerol:poly(glycerophosphate) glycerophosphotransferase | 45 CDPglycerol + N-Acetyl-beta-D-mannosaminyl-1,4-N-acetyl-D- glucosaminyldiphosphoundecaprenol -> 45 CMP + 45 H+ + Prenol-45n teichoic acid | cytosol | 2.7.8.12 | - | -
Poly(glycerol-phosphate) alpha-glucosyltransferase | 45 UDP-glucose + Prenol-45n teichoic acid <-> 45 UDP + Prenol-45n teichoic acid-glucose substituted | cytosol | 2.4.1.52 | N288_RS21710 | -
D-alanine-poly(phosphoribitol) ligase | 45 ATP + 45 D-Alanine + Prenol-45n teichoic acid -> 45 PPi + 45 AMP + 90 H+ + Prenol-45n teichoic acid-alanine substituted | cytosol | 6.1.1.13 | - | -
peptide-methionine:thioredoxin-disulfide S-oxidoreductase | H2O + trdox + Peptide-L-methionine <-> trdrd + Peptide-L-methionine (R)-S-oxide | cytosol | 1.8.4.12 | N288_RS15075 | -
hydrogen peroxide reductase (thioredoxin) | H2O2 + trdrd -> 2 H2O + trdox | cytosol | 1.11.1.- | N288_RS19985 and N288_RS19660 and N288_RS01765 and N288_RS05820 and N288_RS17980 | -